One subsystem of AGORA 1.03 Spirosoma linguale DSM 74, a genome-scale metabolic model of Spirosoma linguale DSM 74: 12 reactions and 11 genes.

- 2-Dehydropantoate <-> 3-methyl-2-oxobutanoate + formaldehyde in the cytosol. 2 dehydropantoate formaldehyde lyase 3 methyl 2 oxobutanoate forming, encoded by g.1845.peg.4264.
- 3-methyl-2-oxobutanoate + Water + 5,10-Methylenetetrahydrofolate -> 2-Dehydropantoate + 5,6,7,8-Tetrahydrofolate in the cytosol. 3-methyl-2-oxobutanoate hydroxymethyltransferase (EC 2.1.2.11), encoded by 504472.5.peg.4725.
- 2-Dehydropantoate + proton + Nicotinamide adenine dinucleotide phosphate - reduced <-> Nicotinamide adenine dinucleotide phosphate + (R)-Pantoate in the cytosol. 2 dehydropantoate 2 reductase, encoded by 504472.5.peg.2753.
- beta-alanine + ATP + (R)-Pantoate -> AMP + proton + (R)-Pantothenate + Diphosphate in the cytosol. pantothenate synthase (EC 6.3.2.1), encoded by 504472.5.peg.4780.
- ATP + (R)-Pantothenate -> D-4-Phosphopantothenate + ADP + proton in the cytosol. Pantothenate Kinase (EC 2.7.1.33), encoded by 504472.5.peg.1458 or 504472.5.peg.6330.
- D-4-Phosphopantothenate + ATP + L-cysteine -> N-((R)-4-Phosphopantothenoyl)-L-cysteine + AMP + proton + Diphosphate in the cytosol. Phosphopantothenate-Cysteine Ligase (EC 6.3.2, 6.3.2.5), encoded by 504472.5.peg.1466.
- N-((R)-4-Phosphopantothenoyl)-L-cysteine + proton -> carbon dioxide + Pantetheine 4-phosphate in the cytosol. Phosphopantothenoylcysteine Decarboxylase (EC 4.1.1.36), encoded by 504472.5.peg.1466.
- ATP + proton + Pantetheine 4-phosphate -> Dephospho-CoA + Diphosphate in the cytosol. Phosphopantetheine Adenylyltransferase (Ec 2.7.7.3), encoded by 504472.5.peg.1619.
- ATP + Dephospho-CoA -> ADP + Coenzyme A + proton in the cytosol. Dephospho Coenzyme A Kinase (EC 2.7.1.24), encoded by 504472.5.peg.6263.
- D-4-Phosphopantothenate + CTP + L-cysteine -> N-((R)-4-Phosphopantothenoyl)-L-cysteine + CMP + proton + Diphosphate in the cytosol. (R)-4-Phosphopantothenate:L-Cysteine Ligase Ec:6.3.2.5, encoded by g.1845.peg.962.
- apoprotein + Coenzyme A -> acyl carrier protein + proton + adenosine 3,5-bismonophosphate(4-) in the cytosol. acyl-carrier protein synthase (EC 2.7.8.7), encoded by unknown gene.
- acyl carrier protein + Water -> apoprotein + proton + Pantetheine 4-phosphate in the cytosol. [acyl-carrier-protein] phosphodiesterase (EC 3.1.4.14), encoded by g.1845.peg.1612.

Subsystem: CoA synthesis